One subsystem of M_Bacteroides_ovatus_ATCC_8483 (IdunBurgos/SteadierCom-Case-Studies), a genome-scale metabolic model of Bacteroides ovatus ATCC 8483: 14 reactions and 14 genes.
The model file names no subsystems; reactions are grouped by the subsystem or pathway that their identifiers have in BiGG, VMH, KEGG or MetaCyc, so a group may be only a fragment of its pathway.

1. histidinol-phosphatase, EC 3.1.3.15
   H2O + L-Histidinol phosphate → L-Histidinol + phosphate  (cytoplasm)
   Genes: 411476.11.1119_11_8.peg or 411476.11.3588_11.peg or 411476.11.4325_11.peg
   MetaNetX MNXR2969

2. histidinol dehydrogenase, EC 1.1.1.23
   H2O + L-Histidinol + 2 NAD+ → 3 H+ + L-histidine + 2 NADH  (cytoplasm)
   Genes: 411476.11.1121_15.peg
   MetaNetX MNXR2968

3. Histidase, EC 4.3.1.3
   L-histidine → Ammonium + Urocanate  (cytoplasm)
   Genes: 411476.11.peg.1448 or 411476.11.peg.633
   MetaNetX MNXR83116

4. Urocanase, EC 4.2.1.49
   H2O + Urocanate → 4-Imidazolone-5-propanoate  (cytoplasm)
   Genes: 411476.11.peg.637
   KEGG R02914; MetaNetX MNXR105150

5. Imidazolonepropionase, EC 3.5.2.7
   4-Imidazolone-5-propanoate + H2O → N-Formimidoyl-L-glutamate + H+  (cytoplasm)
   Genes: 411476.11.peg.635
   Rhea 23663; KEGG R02288; MetaNetX MNXR100896

6. L-histidinol:NAD+ oxidoreductase
   L-Histidinol + NAD+ ⇌ H+ + L-Histidinal + NADH  (cytoplasm)
   Genes: 411476.11.peg.1121
   MetaNetX MNXR58251

7. L-histidinal:NAD+ oxidoreductase
   H2O + L-Histidinal + NAD+ → 2 H+ + L-histidine + NADH  (cytoplasm)
   Genes: 411476.11.peg.1121
   MetaNetX MNXR59227

8. Phosphoribosylpyrophosphate Synthetase, EC 2.7.6.1
   ATP + alpha-D-Ribose 5-phosphate ⇌ AMP + H+ + 5-Phospho-alpha-D-ribose 1-diphosphate  (cytoplasm)
   Genes: 411476.11.peg.223
   MetaNetX MNXR103215

9. ATP phosphoribosyltransferase, EC 2.4.2.17
   ATP + 5-Phospho-alpha-D-ribose 1-diphosphate → Diphosphate + 1-(5-Phosphoribosyl)-ATP  (cytoplasm)
   Genes: 411476.11.1122_1.peg
   MetaNetX MNXR68424

10. phosphoribosyl-ATP pyrophosphatase, EC 3.6.1.31
   H2O + 1-(5-Phosphoribosyl)-ATP → H+ + Diphosphate + 1-(5-Phosphoribosyl)-AMP  (cytoplasm)
   Genes: 411476.11.1244_5_4.peg
   MetaNetX MNXR4426

11. phosphoribosyl-AMP cyclohydrolase, EC 3.5.4.19
   H2O + 1-(5-Phosphoribosyl)-AMP → 1-(5-Phosphoribosyl)-5-[(5-phosphoribosylamino)methylideneamino]imidazole-4-carboxamide  (cytoplasm)
   Genes: 411476.11.1244_5_4.peg
   MetaNetX MNXR4424

12. 1-(5-phosphoribosyl)-5-[(5-phosphoribosylamino)methylideneamino)imidazole-4-carboxamide isomerase, EC 5.3.1.16
   1-(5-Phosphoribosyl)-5-[(5-phosphoribosylamino)methylideneamino]imidazole-4-carboxamide ⇌ 5-[(5-phospho-1-deoxyribulos-1-ylamino)methylideneamino]-1-(5-phosphoribosyl)imidazole-4-carboxamide  (cytoplasm)
   Genes: 411476.11.1246_6.peg
   MetaNetX MNXR4439

13. Imidazole-glycerol-3-phosphate synthase, EC 2.4.2.-
   L-glutamine + 5-[(5-phospho-1-deoxyribulos-1-ylamino)methylideneamino]-1-(5-phosphoribosyl)imidazole-4-carboxamide → 5-Amino-1-(5-Phospho-D-ribosyl)imidazole-4-carboxamide + D-erythro-1-(Imidazol-4-yl)glycerol 3-phosphate + L-glutamate + H+  (cytoplasm)
   Genes: 411476.11.1247_7.peg
   MetaNetX MNXR31741

14. imidazoleglycerol-phosphate dehydratase, EC 4.2.1.19
   D-erythro-1-(Imidazol-4-yl)glycerol 3-phosphate → H2O + 3-(Imidazol-4-yl)-2-oxopropyl phosphate  (cytoplasm)
   Genes: 411476.11.1119_11_8.peg
   MetaNetX MNXR3090

Genes: 411476.11.1122_1.peg, 411476.11.peg.1448, 411476.11.peg.633, 411476.11.1121_15.peg, 411476.11.peg.1121, 411476.11.1119_11_8.peg, 411476.11.3588_11.peg, 411476.11.4325_11.peg, 411476.11.1247_7.peg, 411476.11.peg.635, 411476.11.1244_5_4.peg, 411476.11.1246_6.peg, 411476.11.peg.223, 411476.11.peg.637

Subsystem: Histidine metabolism